One subsystem of Model Exported from COBRA Toolbox (emilpaulitz/PCM), a genome-scale metabolic model of an organism or community that the file does not name: 8 reactions and 70 genes (part 45 of 68).

(continued) AtCg00300 and AtCg00550 and AtCg00560 and AtCg00570 and AtCg00580 and AtCg00690 and AtCg00700) or (ATTanz_1_CG10040 and ATTanz_1_CG10540 and ATTanz_1_CG11030 and ATTanz_1_CG11460 and ATTanz_1_1G15490 and ATTanz_1_1G42390 and ATTanz_1_1G59910 and ATTanz_1_1G70640 and ATTanz_1_2G14190 and ATTanz_1_2G29960 and ATTanz_1_3G30260 and ATTanz_1_3G46540 and ATTanz_1_4G28350 and AtCg00070 and AtCg00080 and AtCg00220 and AtCg00270 and AtCg00300 and AtCg00550 and AtCg00560 and AtCg00570 and AtCg00580 and AtCg00690 and AtCg00700) or (ATTanz_1_CG10040 and ATTanz_1_CG10430 and ATTanz_1_CG11030 and ATTanz_1_CG11570 and ATTanz_1_1G15490 and ATTanz_1_1G42390 and ATTanz_1_1G59910 and ATTanz_1_1G70640 and ATTanz_1_2G14190 and ATTanz_1_2G29960 and ATTanz_1_3G30260 and ATTanz_1_3G46540 and ATTanz_1_4G28350 and AtCg00070 and AtCg00080 and AtCg00220 and AtCg00270 and AtCg00300 and AtCg00550 and AtCg00560 and AtCg00570 and AtCg00580 and AtCg00690 and AtCg00700) or (ATTanz_1_CG10110 and ATTanz_1_CG10540 and ATTanz_1_CG11160 and ATTanz_1_CG11250 and ATTanz_1_1G15490 and ATTanz_1_1G42390 and ATTanz_1_1G59910 and ATTanz_1_1G70640 and ATTanz_1_2G14190 and ATTanz_1_2G29960 and ATTanz_1_3G30260 and ATTanz_1_3G46540 and ATTanz_1_4G28350 and AtCg00070 and AtCg00080 and AtCg00220 and AtCg00270 and AtCg00300 and AtCg00550 and AtCg00560 and AtCg00570 and AtCg00580 and AtCg00690 and AtCg00700) or (ATTanz_1_CG10110 and ATTanz_1_CG10540 and ATTanz_1_CG11150 and ATTanz_1_CG11260 and ATTanz_1_1G15490 and ATTanz_1_1G42390 and ATTanz_1_1G59910 and ATTanz_1_1G70640 and ATTanz_1_2G14190 and ATTanz_1_2G29960 and ATTanz_1_3G30260 and ATTanz_1_3G46540 and ATTanz_1_4G28350 and AtCg00070 and AtCg00080 and AtCg00220 and AtCg00270 and AtCg00300 and AtCg00550 and AtCg00560 and AtCg00570 and AtCg00580 and AtCg00690 and AtCg00700) or (ATTanz_1_CG10360 and ATTanz_1_CG10500 and ATTanz_1_CG11040 and ATTanz_1_CG11150 and ATTanz_1_1G15490 and ATTanz_1_1G42390 and ATTanz_1_1G59910 and ATTanz_1_1G70640 and ATTanz_1_2G14190 and ATTanz_1_2G29960 and ATTanz_1_3G30260 and ATTanz_1_3G46540 and ATTanz_1_4G28350 and AtCg00070 and AtCg00080 and AtCg00220 and AtCg00270 and AtCg00300 and AtCg00550 and AtCg00560 and AtCg00570 and AtCg00580 and AtCg00690 and AtCg00700) or (ATTanz_1_CG10360 and ATTanz_1_CG10500 and ATTanz_1_CG11030 and ATTanz_1_CG11160 and ATTanz_1_1G15490 and ATTanz_1_1G42390 and ATTanz_1_1G59910 and ATTanz_1_1G70640 and ATTanz_1_2G14190 and ATTanz_1_2G29960 and ATTanz_1_3G30260 and ATTanz_1_3G46540 and ATTanz_1_4G28350 and AtCg00070 and AtCg00080 and AtCg00220 and AtCg00270 and AtCg00300 and AtCg00550 and AtCg00560 and AtCg00570 and AtCg00580 and AtCg00690 and AtCg00700) or (ATTanz_1_CG10360 and ATTanz_1_CG10500 and ATTanz_1_CG10940 and ATTanz_1_CG11250 and ATTanz_1_1G15490 and ATTanz_1_1G42390 and ATTanz_1_1G59910 and ATTanz_1_1G70640 and ATTanz_1_2G14190 and ATTanz_1_2G29960 and ATTanz_1_3G30260 and ATTanz_1_3G46540 and ATTanz_1_4G28350 and AtCg00070 and AtCg00080 and AtCg00220 and AtCg00270 and AtCg00300 and AtCg00550 and AtCg00560 and AtCg00570 and AtCg00580 and AtCg00690 and AtCg00700) or (ATTanz_1_CG10360 and ATTanz_1_CG10500 and ATTanz_1_CG10930 and ATTanz_1_CG11260 and ATTanz_1_1G15490 and ATTanz_1_1G42390 and ATTanz_1_1G59910 and ATTanz_1_1G70640 and ATTanz_1_2G14190 and ATTanz_1_2G29960 and ATTanz_1_3G30260 and ATTanz_1_3G46540 and ATTanz_1_4G28350 and AtCg00070 and AtCg00080 and AtCg00220 and AtCg00270 and AtCg00300 and AtCg00550 and AtCg00560 and AtCg00570 and AtCg00580 and AtCg00690 and AtCg00700) or (ATTanz_1_CG10360 and ATTanz_1_CG10500 and ATTanz_1_CG10730 and ATTanz_1_CG11460 and ATTanz_1_1G15490 and ATTanz_1_1G42390 and ATTanz_1_1G59910 and ATTanz_1_1G70640 and ATTanz_1_2G14190 and ATTanz_1_2G29960 and ATTanz_1_3G30260 and ATTanz_1_3G46540 and ATTanz_1_4G28350 and AtCg00070 and AtCg00080 and AtCg00220 and AtCg00270 and AtCg00300 and AtCg00550 and AtCg00560 and AtCg00570 and AtCg00580 and AtCg00690 and AtCg00700) or (ATTanz_1_CG10110 and ATTanz_1_CG10430 and ATTanz_1_CG11250 and ATTanz_1_CG11260 and ATTanz_1_1G15490 and ATTanz_1_1G42390 and ATTanz_1_1G59910 and ATTanz_1_1G70640 and ATTanz_1_2G14190 and ATTanz_1_2G29960 and ATTanz_1_3G30260 and ATTanz_1_3G46540 and ATTanz_1_4G28350 and AtCg00070 and AtCg00080 and AtCg00220 and AtCg00270 and AtCg00300 and AtCg00550 and AtCg00560 and AtCg00570 and AtCg00580 and AtCg00690 and AtCg00700) or (ATTanz_1_CG10110 and ATTanz_1_CG10430 and ATTanz_1_CG11160 and ATTanz_1_CG11350 and ATTanz_1_1G15490 and ATTanz_1_1G42390 and ATTanz_1_1G59910 and ATTanz_1_1G70640 and ATTanz_1_2G14190 and ATTanz_1_2G29960 and ATTanz_1_3G30260 and ATTanz_1_3G46540 and ATTanz_1_4G28350 and AtCg00070 and AtCg00080 and AtCg00220 and AtCg00270 and AtCg00300 and AtCg00550 and AtCg00560 and AtCg00570 and AtCg00580 and AtCg00690 and AtCg00700) or (ATTanz_1_CG10110 and ATTanz_1_CG10430 and ATTanz_1_CG11150 and ATTanz_1_CG11360 and ATTanz_1_1G15490 and ATTanz_1_1G42390 and ATTanz_1_1G59910 and ATTanz_1_1G70640 and ATTanz_1_2G14190 and ATTanz_1_2G29960 and ATTanz_1_3G30260 and ATTanz_1_3G46540 and ATTanz_1_4G28350 and AtCg00070 and AtCg00080 and AtCg00220 and AtCg00270 and AtCg00300 and AtCg00550 and AtCg00560 and AtCg00570 and AtCg00580 and AtCg00690 and AtCg00700) or (ATTanz_1_CG10040 and ATTanz_1_CG10500 and ATTanz_1_CG11250 and ATTanz_1_CG11260 and ATTanz_1_1G15490 and ATTanz_1_1G42390 and ATTanz_1_1G59910 and ATTanz_1_1G70640 and ATTanz_1_2G14190 and ATTanz_1_2G29960 and ATTanz_1_3G30260 and ATTanz_1_3G46540 and ATTanz_1_4G28350 and AtCg00070 and AtCg00080 and AtCg00220 and AtCg00270 and AtCg00300 and AtCg00550 and AtCg00560 and AtCg00570 and AtCg00580 and AtCg00690 and AtCg00700) or (ATTanz_1_CG10040 and ATTanz_1_CG10500 and ATTanz_1_CG11160 and ATTanz_1_CG11350 and ATTanz_1_1G15490 and ATTanz_1_1G42390 and ATTanz_1_1G59910 and ATTanz_1_1G70640 and ATTanz_1_2G14190 and ATTanz_1_2G29960 and ATTanz_1_3G30260 and ATTanz_1_3G46540 and ATTanz_1_4G28350 and AtCg00070 and AtCg00080 and AtCg00220 and AtCg00270 and AtCg00300 and AtCg00550 and AtCg00560 and AtCg00570 and AtCg00580 and AtCg00690 and AtCg00700) or (ATTanz_1_CG10040 and ATTanz_1_CG10500 and ATTanz_1_CG11150 and ATTanz_1_CG11360 and ATTanz_1_1G15490 and ATTanz_1_1G42390 and ATTanz_1_1G59910 and ATTanz_1_1G70640 and ATTanz_1_2G14190 and ATTanz_1_2G29960 and ATTanz_1_3G30260 and ATTanz_1_3G46540 and ATTanz_1_4G28350 and AtCg00070 and AtCg00080 and AtCg00220 and AtCg00270 and AtCg00300 and AtCg00550 and AtCg00560 and AtCg00570 and AtCg00580 and AtCg00690 and AtCg00700) or (ATTanz_1_CG10360 and ATTanz_1_CG10590 and ATTanz_1_CG10940 and ATTanz_1_CG11150 and ATTanz_1_1G15490 and ATTanz_1_1G42390 and ATTanz_1_1G59910 and ATTanz_1_1G70640 and ATTanz_1_2G14190 and ATTanz_1_2G29960 and ATTanz_1_3G30260 and ATTanz_1_3G46540 and ATTanz_1_4G28350 and AtCg00070 and AtCg00080 and AtCg00220 and AtCg00270 and AtCg00300 and AtCg00550 and AtCg00560 and AtCg00570 and AtCg00580 and AtCg00690 and AtCg00700) or (ATTanz_1_CG10360 and ATTanz_1_CG10590 and ATTanz_1_CG10930 and ATTanz_1_CG11160 and ATTanz_1_1G15490 and ATTanz_1_1G42390 and ATTanz_1_1G59910 and ATTanz_1_1G70640 and ATTanz_1_2G14190 and ATTanz_1_2G29960 and ATTanz_1_3G30260 and ATTanz_1_3G46540 and ATTanz_1_4G28350 and AtCg00070 and AtCg00080 and AtCg00220 and AtCg00270 and AtCg00300 and AtCg00550 and AtCg00560 and AtCg00570 and AtCg00580 and AtCg00690 and AtCg00700) or (ATTanz_1_CG10360 and ATTanz_1_CG10590 and ATTanz_1_CG10730 and ATTanz_1_CG11360 and ATTanz_1_1G15490 and ATTanz_1_1G42390 and ATTanz_1_1G59910 and ATTanz_1_1G70640 and ATTanz_1_2G14190 and ATTanz_1_2G29960 and ATTanz_1_3G30260 and ATTanz_1_3G46540 and ATTanz_1_4G28350 and AtCg00070 and AtCg00080 and AtCg00220 and AtCg00270 and AtCg00300 and AtCg00550 and AtCg00560 and AtCg00570 and AtCg00580 and AtCg00690 and AtCg00700) or (ATTanz_1_CG10300 and ATTanz_1_CG10430 and ATTanz_1_CG11150 and ATTanz_1_CG11160 and ATTanz_1_1G15490 and ATTanz_1_1G42390 and ATTanz_1_1G59910 and ATTanz_1_1G70640 and ATTanz_1_2G14190 and ATTanz_1_2G29960 and ATTanz_1_3G30260 and ATTanz_1_3G46540 and ATTanz_1_4G28350 and AtCg00070 and AtCg00080 and AtCg00220 and AtCg00270 and AtCg00300 and AtCg00550 and AtCg00560 and AtCg00570 and AtCg00580 and AtCg00690 and AtCg00700) or (ATTanz_1_CG10190 and ATTanz_1_CG10540 and ATTanz_1_CG11150 and ATTanz_1_CG11160 and ATTanz_1_1G15490 and ATTanz_1_1G42390 and ATTanz_1_1G59910 and ATTanz_1_1G70640 and ATTanz_1_2G14190 and ATTanz_1_2G29960 and ATTanz_1_3G30260 and ATTanz_1_3G46540 and ATTanz_1_4G28350 and AtCg00070 and AtCg00080 and AtCg00220 and AtCg00270 and AtCg00300 and AtCg00550 and AtCg00560 and AtCg00570 and AtCg00580 and AtCg00690 and AtCg00700) or (ATTanz_1_CG10110 and ATTanz_1_CG10540 and ATTanz_1_CG11040 and ATTanz_1_CG11350 and ATTanz_1_1G15490 and ATTanz_1_1G42390 and ATTanz_1_1G59910 and ATTanz_1_1G70640 and ATTanz_1_2G14190 and ATTanz_1_2G29960 and ATTanz_1_3G30260 and ATTanz_1_3G46540 and ATTanz_1_4G28350 and AtCg00070 and AtCg00080 and AtCg00220 and AtCg00270 and AtCg00300 and AtCg00550 and AtCg00560 and AtCg00570 and AtCg00580 and AtCg00690 and AtCg00700) or (ATTanz_1_CG10110 and ATTanz_1_CG10540 and ATTanz_1_CG11030 and ATTanz_1_CG11360 and ATTanz_1_1G15490 and ATTanz_1_1G42390 and ATTanz_1_1G59910 and ATTanz_1_1G70640 and ATTanz_1_2G14190 and ATTanz_1_2G29960 and ATTanz_1_3G30260 and ATTanz_1_3G46540 and ATTanz_1_4G28350 and AtCg00070 and AtCg00080 and AtCg00220 and AtCg00270 and AtCg00300 and AtCg00550 and AtCg00560 and AtCg00570 and AtCg00580 and AtCg00690 and AtCg00700) or (ATTanz_1_CG10110 and ATTanz_1_CG10540 and ATTanz_1_CG10940 and ATTanz_1_CG11450 and ATTanz_1_1G15490 and ATTanz_1_1G42390 and ATTanz_1_1G59910 and ATTanz_1_1G70640 and ATTanz_1_2G14190 and ATTanz_1_2G29960 and ATTanz_1_3G30260 and ATTanz_1_3G46540 and ATTanz_1_4G28350 and AtCg00070 and AtCg00080 and AtCg00220 and AtCg00270 and AtCg00300 and AtCg00550 and AtCg00560 and AtCg00570 and AtCg00580 and AtCg00690 and AtCg00700) or (ATTanz_1_CG10110 and ATTanz_1_CG10540 and ATTanz_1_CG10930 and ATTanz_1_CG11460 and ATTanz_1_1G15490 and ATTanz_1_1G42390 and ATTanz_1_1G59910 and ATTanz_1_1G70640 and ATTanz_1_2G14190 and ATTanz_1_2G29960 and ATTanz_1_3G30260 and ATTanz_1_3G46540 and ATTanz_1_4G28350 and AtCg00070 and AtCg00080 and AtCg00220 and AtCg00270 and AtCg00300 and AtCg00550 and AtCg00560 and AtCg00570 and AtCg00580 and AtCg00690 and AtCg00700) or (ATTanz_1_CG10110 and ATTanz_1_CG10430 and ATTanz_1_CG10930 and ATTanz_1_CG11570 and ATTanz_1_1G15490 and ATTanz_1_1G42390 and ATTanz_1_1G59910 and ATTanz_1_1G70640 and ATTanz_1_2G14190 and ATTanz_1_2G29960 and ATTanz_1_3G30260 and ATTanz_1_3G46540 and ATTanz_1_4G28350 and AtCg00070 and AtCg00080 and AtCg00220 and AtCg00270 and AtCg00300 and AtCg00550 and AtCg00560 and AtCg00570 and AtCg00580 and AtCg00690 and AtCg00700) or (ATTanz_1_CG10040 and ATTanz_1_CG10590 and ATTanz_1_CG11160 and ATTanz_1_CG11250 and ATTanz_1_1G15490 and ATTanz_1_1G42390 and ATTanz_1_1G59910 and ATTanz_1_1G70640 and ATTanz_1_2G14190 and ATTanz_1_2G29960 and ATTanz_1_3G30260 and ATTanz_1_3G46540 and ATTanz_1_4G28350 and AtCg00070 and AtCg00080 and AtCg00220 and AtCg00270 and AtCg00300 and AtCg00550 and AtCg00560 and AtCg00570 and AtCg00580 and AtCg00690 and AtCg00700) or (ATTanz_1_CG10040 and ATTanz_1_CG10590 and ATTanz_1_CG11150 and ATTanz_1_CG11260 and ATTanz_1_1G15490 and ATTanz_1_1G42390 and ATTanz_1_1G59910 and ATTanz_1_1G70640 and ATTanz_1_2G14190 and ATTanz_1_2G29960 and ATTanz_1_3G30260 and ATTanz_1_3G46540 and ATTanz_1_4G28350 and AtCg00070 and AtCg00080 and AtCg00220 and AtCg00270 and AtCg00300 and AtCg00550 and AtCg00560 and AtCg00570 and AtCg00580 and AtCg00690 and AtCg00700) or (ATTanz_1_CG10040 and ATTanz_1_CG10500 and ATTanz_1_CG10930 and ATTanz_1_CG11570 and ATTanz_1_1G15490 and ATTanz_1_1G42390 and ATTanz_1_1G59910 and ATTanz_1_1G70640 and ATTanz_1_2G14190 and ATTanz_1_2G29960 and ATTanz_1_3G30260 and ATTanz_1_3G46540 and ATTanz_1_4G28350 and AtCg00070 and AtCg00080 and AtCg00220 and AtCg00270 and AtCg00300 and AtCg00550 and AtCg00560 and AtCg00570 and AtCg00580 and AtCg00690 and AtCg00700) or (ATTanz_1_CG10300 and ATTanz_1_CG10540 and ATTanz_1_CG11040 and ATTanz_1_CG11150 and ATTanz_1_1G15490 and ATTanz_1_1G42390 and ATTanz_1_1G59910 and ATTanz_1_1G70640 and ATTanz_1_2G14190 and ATTanz_1_2G29960 and ATTanz_1_3G30260 and ATTanz_1_3G46540 and ATTanz_1_4G28350 and AtCg00070 and AtCg00080 and AtCg00220 and AtCg00270 and AtCg00300 and AtCg00550 and AtCg00560 and AtCg00570 and AtCg00580 and AtCg00690 and AtCg00700) or (ATTanz_1_CG10300 and ATTanz_1_CG10540 and ATTanz_1_CG11030 and ATTanz_1_CG11160 and ATTanz_1_1G15490 and ATTanz_1_1G42390 and ATTanz_1_1G59910 and ATTanz_1_1G70640 and ATTanz_1_2G14190 and ATTanz_1_2G29960 and ATTanz_1_3G30260 and ATTanz_1_3G46540 and ATTanz_1_4G28350 and AtCg00070 and AtCg00080 and AtCg00220 and AtCg00270 and AtCg00300 and AtCg00550 and AtCg00560 and AtCg00570 and AtCg00580 and AtCg00690 and AtCg00700) or (ATTanz_1_CG10300 and ATTanz_1_CG10540 and ATTanz_1_CG10940 and ATTanz_1_CG11250 and ATTanz_1_1G15490 and ATTanz_1_1G42390 and ATTanz_1_1G59910 and ATTanz_1_1G70640 and ATTanz_1_2G14190 and ATTanz_1_2G29960 and ATTanz_1_3G30260 and ATTanz_1_3G46540 and ATTanz_1_4G28350 and AtCg00070 and AtCg00080 and AtCg00220 and AtCg00270 and AtCg00300 and AtCg00550 and AtCg00560 and AtCg00570 and AtCg00580 and AtCg00690 and AtCg00700) or (ATTanz_1_CG10300 and ATTanz_1_CG10540 and ATTanz_1_CG10930 and ATTanz_1_CG11260 and ATTanz_1_1G15490 and ATTanz_1_1G42390 and ATTanz_1_1G59910 and ATTanz_1_1G70640 and ATTanz_1_2G14190 and ATTanz_1_2G29960 and ATTanz_1_3G30260 and ATTanz_1_3G46540 and ATTanz_1_4G28350 and AtCg00070 and AtCg00080 and AtCg00220 and AtCg00270 and AtCg00300 and AtCg00550 and AtCg00560 and AtCg00570 and AtCg00580 and AtCg00690 and AtCg00700) or (ATTanz_1_CG10300 and ATTanz_1_CG10540 and ATTanz_1_CG10730 and ATTanz_1_CG11460 and ATTanz_1_1G15490 and ATTanz_1_1G42390 and ATTanz_1_1G59910 and ATTanz_1_1G70640 and ATTanz_1_2G14190 and ATTanz_1_2G29960 and ATTanz_1_3G30260 and ATTanz_1_3G46540 and ATTanz_1_4G28350 and AtCg00070 and AtCg00080 and AtCg00220 and AtCg00270 and AtCg00300 and AtCg00550 and AtCg00560 and AtCg00570 and AtCg00580 and AtCg00690 and AtCg00700) or (ATTanz_1_CG10300 and ATTanz_1_CG10430 and ATTanz_1_CG10730 and ATTanz_1_CG11570 and ATTanz_1_1G15490 and ATTanz_1_1G42390 and ATTanz_1_1G59910 and ATTanz_1_1G70640 and ATTanz_1_2G14190 and ATTanz_1_2G29960 and ATTanz_1_3G30260 and ATTanz_1_3G46540 and ATTanz_1_4G28350 and AtCg00070 and AtCg00080 and AtCg00220 and AtCg00270 and AtCg00300 and AtCg00550 and AtCg00560 and AtCg00570 and AtCg00580 and AtCg00690 and AtCg00700) or (ATTanz_1_CG10190 and ATTanz_1_CG10540 and ATTanz_1_CG10730 and ATTanz_1_CG11570 and ATTanz_1_1G15490 and ATTanz_1_1G42390 and ATTanz_1_1G59910 and ATTanz_1_1G70640 and ATTanz_1_2G14190 and ATTanz_1_2G29960 and ATTanz_1_3G30260 and ATTanz_1_3G46540 and ATTanz_1_4G28350 and AtCg00070 and AtCg00080 and AtCg00220 and AtCg00270 and AtCg00300 and AtCg00550 and AtCg00560 and AtCg00570 and AtCg00580 and AtCg00690 and AtCg00700) or (ATTanz_1_CG10190 and ATTanz_1_CG10430 and ATTanz_1_CG11160 and ATTanz_1_CG11250 and ATTanz_1_1G15490 and ATTanz_1_1G42390 and ATTanz_1_1G59910 and ATTanz_1_1G70640 and ATTanz_1_2G14190 and ATTanz_1_2G29960 and ATTanz_1_3G30260 and ATTanz_1_3G46540 and ATTanz_1_4G28350 and AtCg00070 and AtCg00080 and AtCg00220 and AtCg00270 and AtCg00300 and AtCg00550 and AtCg00560 and AtCg00570 and AtCg00580 and AtCg00690 and AtCg00700) or (ATTanz_1_CG10190 and ATTanz_1_CG10430 and ATTanz_1_CG11150 and ATTanz_1_CG11260 and ATTanz_1_1G15490 and ATTanz_1_1G42390 and ATTanz_1_1G59910 and ATTanz_1_1G70640 and ATTanz_1_2G14190 and ATTanz_1_2G29960 and ATTanz_1_3G30260 and ATTanz_1_3G46540 and ATTanz_1_4G28350 and AtCg00070 and AtCg00080 and AtCg00220 and AtCg00270 and AtCg00300 and AtCg00550 and AtCg00560 and AtCg00570 and AtCg00580 and AtCg00690 and AtCg00700) or (ATTanz_1_CG10110 and ATTanz_1_CG10430 and ATTanz_1_CG11040 and ATTanz_1_CG11450 and ATTanz_1_1G15490 and ATTanz_1_1G42390 and ATTanz_1_1G59910 and ATTanz_1_1G70640 and ATTanz_1_2G14190 and ATTanz_1_2G29960 and ATTanz_1_3G30260 and ATTanz_1_3G46540 and ATTanz_1_4G28350 and AtCg00070 and AtCg00080 and AtCg00220 and AtCg00270 and AtCg00300 and AtCg00550 and AtCg00560 and AtCg00570 and AtCg00580 and AtCg00690 and AtCg00700) or (ATTanz_1_CG10110 and ATTanz_1_CG10430 and ATTanz_1_CG11030 and ATTanz_1_CG11460 and ATTanz_1_1G15490 and ATTanz_1_1G42390 and ATTanz_1_1G59910 and ATTanz_1_1G70640 and ATTanz_1_2G14190 and ATTanz_1_2G29960 and ATTanz_1_3G30260 and ATTanz_1_3G46540 and ATTanz_1_4G28350 and AtCg00070 and AtCg00080 and AtCg00220 and AtCg00270 and AtCg00300 and AtCg00550 and AtCg00560 and AtCg00570 and AtCg00580 and AtCg00690 and AtCg00700) or (ATTanz_1_CG10040 and ATTanz_1_CG10500 and ATTanz_1_CG11040 and ATTanz_1_CG11450 and ATTanz_1_1G15490 and ATTanz_1_1G42390 and ATTanz_1_1G59910 and ATTanz_1_1G70640 and ATTanz_1_2G14190 and ATTanz_1_2G29960 and ATTanz_1_3G30260 and ATTanz_1_3G46540 and ATTanz_1_4G28350 and AtCg00070 and AtCg00080 and AtCg00220 and AtCg00270 and AtCg00300 and AtCg00550 and AtCg00560 and AtCg00570 and AtCg00580 and AtCg00690 and AtCg00700) or (ATTanz_1_CG10040 and ATTanz_1_CG10500 and ATTanz_1_CG11030 and ATTanz_1_CG11460 and ATTanz_1_1G15490 and ATTanz_1_1G42390 and ATTanz_1_1G59910 and ATTanz_1_1G70640 and ATTanz_1_2G14190 and ATTanz_1_2G29960 and ATTanz_1_3G30260 and ATTanz_1_3G46540 and ATTanz_1_4G28350 and AtCg00070 and AtCg00080 and AtCg00220 and AtCg00270 and AtCg00300 and AtCg00550 and AtCg00560 and AtCg00570 and AtCg00580 and AtCg00690 and AtCg00700) or (ATTanz_1_CG10360 and ATTanz_1_CG10590 and ATTanz_1_CG11030 and ATTanz_1_CG11040 and ATTanz_1_1G15490 and ATTanz_1_1G42390 and ATTanz_1_1G59910 and ATTanz_1_1G70640 and ATTanz_1_2G14190 and ATTanz_1_2G29960 and ATTanz_1_3G30260 and ATTanz_1_3G46540 and ATTanz_1_4G28350 and AtCg00070 and AtCg00080 and AtCg00220 and AtCg00270 and AtCg00300 and AtCg00550 and AtCg00560 and AtCg00570 and AtCg00580 and AtCg00690 and AtCg00700) or (ATTanz_1_CG10300 and ATTanz_1_CG10430 and ATTanz_1_CG11040 and ATTanz_1_CG11250 and ATTanz_1_1G15490 and ATTanz_1_1G42390 and ATTanz_1_1G59910 and ATTanz_1_1G70640 and ATTanz_1_2G14190 and ATTanz_1_2G29960 and ATTanz_1_3G30260 and ATTanz_1_3G46540 and ATTanz_1_4G28350 and AtCg00070 and AtCg00080 and AtCg00220 and AtCg00270 and AtCg00300 and AtCg00550 and AtCg00560 and AtCg00570 and AtCg00580 and AtCg00690 and AtCg00700) or (ATTanz_1_CG10300 and ATTanz_1_CG10430 and ATTanz_1_CG11030 and ATTanz_1_CG11260 and ATTanz_1_1G15490 and ATTanz_1_1G42390 and ATTanz_1_1G59910 and ATTanz_1_1G70640 and ATTanz_1_2G14190 and ATTanz_1_2G29960 and ATTanz_1_3G30260 and ATTanz_1_3G46540 and ATTanz_1_4G28350 and AtCg00070 and AtCg00080 and AtCg00220 and AtCg00270 and AtCg00300 and AtCg00550 and AtCg00560 and AtCg00570 and AtCg00580 and AtCg00690 and AtCg00700) or (ATTanz_1_CG10300 and ATTanz_1_CG10430 and ATTanz_1_CG10940 and ATTanz_1_CG11350 and ATTanz_1_1G15490 and ATTanz_1_1G42390 and ATTanz_1_1G59910 and ATTanz_1_1G70640 and ATTanz_1_2G14190 and ATTanz_1_2G29960 and ATTanz_1_3G30260 and ATTanz_1_3G46540 and ATTanz_1_4G28350 and AtCg00070 and AtCg00080 and AtCg00220 and AtCg00270 and AtCg00300 and AtCg00550 and AtCg00560 and AtCg00570 and AtCg00580 and AtCg00690 and AtCg00700) or (ATTanz_1_CG10300 and ATTanz_1_CG10430 and ATTanz_1_CG10930 and ATTanz_1_CG11360 and ATTanz_1_1G15490 and ATTanz_1_1G42390 and ATTanz_1_1G59910 and ATTanz_1_1G70640 and ATTanz_1_2G14190 and ATTanz_1_2G29960 and ATTanz_1_3G30260 and ATTanz_1_3G46540 and ATTanz_1_4G28350 and AtCg00070 and AtCg00080 and AtCg00220 and AtCg00270 and AtCg00300 and AtCg00550 and AtCg00560 and AtCg00570 and AtCg00580 and AtCg00690 and AtCg00700) or (ATTanz_1_CG10190 and ATTanz_1_CG10540 and ATTanz_1_CG11040 and ATTanz_1_CG11250 and ATTanz_1_1G15490 and ATTanz_1_1G42390 and ATTanz_1_1G59910 and ATTanz_1_1G70640 and ATTanz_1_2G14190 and ATTanz_1_2G29960 and ATTanz_1_3G30260 and ATTanz_1_3G46540 and ATTanz_1_4G28350 and AtCg00070 and AtCg00080 and AtCg00220 and AtCg00270 and AtCg00300 and AtCg00550 and AtCg00560 and AtCg00570 and AtCg00580 and AtCg00690 and AtCg00700) or (ATTanz_1_CG10190 and ATTanz_1_CG10540 and ATTanz_1_CG11030 and ATTanz_1_CG11260 and ATTanz_1_1G15490 and ATTanz_1_1G42390 and ATTanz_1_1G59910 and ATTanz_1_1G70640 and ATTanz_1_2G14190 and ATTanz_1_2G29960 and ATTanz_1_3G30260 and ATTanz_1_3G46540 and ATTanz_1_4G28350 and AtCg00070 and AtCg00080 and AtCg00220 and AtCg00270 and AtCg00300 and AtCg00550 and AtCg00560 and AtCg00570 and AtCg00580 and AtCg00690 and AtCg00700) or (ATTanz_1_CG10190 and ATTanz_1_CG10540 and ATTanz_1_CG10940 and ATTanz_1_CG11350 and ATTanz_1_1G15490 and ATTanz_1_1G42390 and ATTanz_1_1G59910 and ATTanz_1_1G70640 and ATTanz_1_2G14190 and ATTanz_1_2G29960 and ATTanz_1_3G30260 and ATTanz_1_3G46540 and ATTanz_1_4G28350 and AtCg00070 and AtCg00080 and AtCg00220 and AtCg00270 and AtCg00300 and AtCg00550 and AtCg00560 and AtCg00570 and AtCg00580 and AtCg00690 and AtCg00700) or (ATTanz_1_CG10190 and ATTanz_1_CG10540 and ATTanz_1_CG10930 and ATTanz_1_CG11360 and ATTanz_1_1G15490 and ATTanz_1_1G42390 and ATTanz_1_1G59910 and ATTanz_1_1G70640 and ATTanz_1_2G14190 and ATTanz_1_2G29960 and ATTanz_1_3G30260 and ATTanz_1_3G46540 and ATTanz_1_4G28350 and AtCg00070 and AtCg00080 and AtCg00220 and AtCg00270 and AtCg00300 and AtCg00550 and AtCg00560 and AtCg00570 and AtCg00580 and AtCg00690 and AtCg00700) or (ATTanz_1_CG10110 and ATTanz_1_CG10500 and ATTanz_1_CG11160 and ATTanz_1_CG11250 and ATTanz_1_1G15490 and ATTanz_1_1G42390 and ATTanz_1_1G59910 and ATTanz_1_1G70640 and ATTanz_1_2G14190 and ATTanz_1_2G29960 and ATTanz_1_3G30260 and ATTanz_1_3G46540 and ATTanz_1_4G28350 and AtCg00070 and AtCg00080 and AtCg00220 and AtCg00270 and AtCg00300 and AtCg00550 and AtCg00560 and AtCg00570 and AtCg00580 and AtCg00690 and AtCg00700) or (ATTanz_1_CG10110 and ATTanz_1_CG10500 and ATTanz_1_CG11150 and ATTanz_1_CG11260 and ATTanz_1_1G15490 and ATTanz_1_1G42390 and ATTanz_1_1G59910 and ATTanz_1_1G70640 and ATTanz_1_2G14190 and ATTanz_1_2G29960 and ATTanz_1_3G30260 and ATTanz_1_3G46540 and ATTanz_1_4G28350 and AtCg00070 and AtCg00080 and AtCg00220 and AtCg00270 and AtCg00300 and AtCg00550 and AtCg00560 and AtCg00570 and AtCg00580 and AtCg00690 and AtCg00700) or (ATTanz_1_CG10040 and ATTanz_1_CG10590 and ATTanz_1_CG11040 and ATTanz_1_CG11350 and ATTanz_1_1G15490 and ATTanz_1_1G42390 and ATTanz_1_1G59910 and ATTanz_1_1G70640 and ATTanz_1_2G14190 and ATTanz_1_2G29960 and ATTanz_1_3G30260 and ATTanz_1_3G46540 and ATTanz_1_4G28350 and AtCg00070 and AtCg00080 and AtCg00220 and AtCg00270 and AtCg00300 and AtCg00550 and AtCg00560 and AtCg00570 and AtCg00580 and AtCg00690 and AtCg00700) or (ATTanz_1_CG10040 and ATTanz_1_CG10590 and ATTanz_1_CG11030 and ATTanz_1_CG11360 and ATTanz_1_1G15490 and ATTanz_1_1G42390 and ATTanz_1_1G59910 and ATTanz_1_1G70640 and ATTanz_1_2G14190 and ATTanz_1_2G29960 and ATTanz_1_3G30260 and ATTanz_1_3G46540 and ATTanz_1_4G28350 and AtCg00070 and AtCg00080 and AtCg00220 and AtCg00270 and AtCg00300 and AtCg00550 and AtCg00560 and AtCg00570 and AtCg00580 and AtCg00690 and AtCg00700) or (ATTanz_1_CG10040 and ATTanz_1_CG10590 and ATTanz_1_CG10940 and ATTanz_1_CG11450 and ATTanz_1_1G15490 and ATTanz_1_1G42390 and ATTanz_1_1G59910 and ATTanz_1_1G70640 and ATTanz_1_2G14190 and ATTanz_1_2G29960 and ATTanz_1_3G30260 and ATTanz_1_3G46540 and ATTanz_1_4G28350 and AtCg00070 and AtCg00080 and AtCg00220 and AtCg00270 and AtCg00300 and AtCg00550 and AtCg00560 and AtCg00570 and AtCg00580 and AtCg00690 and AtCg00700) or (ATTanz_1_CG10040 and ATTanz_1_CG10590 and ATTanz_1_CG10930 and ATTanz_1_CG11460 and ATTanz_1_1G15490 and ATTanz_1_1G42390 and ATTanz_1_1G59910 and ATTanz_1_1G70640 and ATTanz_1_2G14190 and ATTanz_1_2G29960 and ATTanz_1_3G30260 and ATTanz_1_3G46540 and ATTanz_1_4G28350 and AtCg00070 and AtCg00080 and AtCg00220 and AtCg00270 and AtCg00300 and AtCg00550 and AtCg00560 and AtCg00570 and AtCg00580 and AtCg00690 and AtCg00700) or (ATTanz_1_CG10190 and ATTanz_1_CG10430 and ATTanz_1_CG11040 and ATTanz_1_CG11350 and ATTanz_1_1G15490 and ATTanz_1_1G42390 and ATTanz_1_1G59910 and ATTanz_1_1G70640 and ATTanz_1_2G14190 and ATTanz_1_2G29960 and ATTanz_1_3G30260 and ATTanz_1_3G46540 and ATTanz_1_4G28350 and AtCg00070 and AtCg00080 and AtCg00220 and AtCg00270 and AtCg00300 and AtCg00550 and AtCg00560 and AtCg00570 and AtCg00580 and AtCg00690 and AtCg00700) or (ATTanz_1_CG10190 and ATTanz_1_CG10430 and ATTanz_1_CG11030 and ATTanz_1_CG11360 and ATTanz_1_1G15490 and ATTanz_1_1G42390 and ATTanz_1_1G59910 and ATTanz_1_1G70640 and ATTanz_1_2G14190 and ATTanz_1_2G29960 and ATTanz_1_3G30260 and ATTanz_1_3G46540 and ATTanz_1_4G28350 and AtCg00070 and AtCg00080 and AtCg00220 and AtCg00270 and AtCg00300 and AtCg00550 and AtCg00560 and AtCg00570 and AtCg00580 and AtCg00690 and AtCg00700) or (ATTanz_1_CG10190 and ATTanz_1_CG10430 and ATTanz_1_CG10940 and ATTanz_1_CG11450 and ATTanz_1_1G15490 and ATTanz_1_1G42390 and ATTanz_1_1G59910 and ATTanz_1_1G70640 and ATTanz_1_2G14190 and ATTanz_1_2G29960 and ATTanz_1_3G30260 and ATTanz_1_3G46540 and ATTanz_1_4G28350 and AtCg00070 and AtCg00080 and AtCg00220 and AtCg00270 and AtCg00300 and AtCg00550 and AtCg00560 and AtCg00570 and AtCg00580 and AtCg00690 and AtCg00700) or (ATTanz_1_CG10190 and ATTanz_1_CG10430 and ATTanz_1_CG10930 and ATTanz_1_CG11460 and ATTanz_1_1G15490 and ATTanz_1_1G42390 and ATTanz_1_1G59910 and ATTanz_1_1G70640 and ATTanz_1_2G14190 and ATTanz_1_2G29960 and ATTanz_1_3G30260 and ATTanz_1_3G46540 and ATTanz_1_4G28350 and AtCg00070 and AtCg00080 and AtCg00220 and AtCg00270 and AtCg00300 and AtCg00550 and AtCg00560 and AtCg00570 and AtCg00580 and AtCg00690 and AtCg00700) or (ATTanz_1_CG10110 and ATTanz_1_CG10590 and ATTanz_1_CG11150 and ATTanz_1_CG11160 and ATTanz_1_1G15490 and ATTanz_1_1G42390 and ATTanz_1_1G59910 and ATTanz_1_1G70640 and ATTanz_1_2G14190 and ATTanz_1_2G29960 and ATTanz_1_3G30260 and ATTanz_1_3G46540 and ATTanz_1_4G28350 and AtCg00070 and AtCg00080 and AtCg00220 and AtCg00270 and AtCg00300 and AtCg00550 and AtCg00560 and AtCg00570 and AtCg00580 and AtCg00690 and AtCg00700) or (ATTanz_1_CG10190 and ATTanz_1_CG10500 and ATTanz_1_CG11150 and ATTanz_1_CG11160 and ATTanz_1_1G15490 and ATTanz_1_1G42390 and ATTanz_1_1G59910 and ATTanz_1_1G70640 and ATTanz_1_2G14190 and ATTanz_1_2G29960 and ATTanz_1_3G30260 and ATTanz_1_3G46540 and ATTanz_1_4G28350 and AtCg00070 and AtCg00080 and AtCg00220 and AtCg00270 and AtCg00300 and AtCg00550 and AtCg00560 and AtCg00570 and AtCg00580 and AtCg00690 and AtCg00700) or (ATTanz_1_CG10110 and ATTanz_1_CG10590 and ATTanz_1_CG10730 and ATTanz_1_CG11570 and ATTanz_1_1G15490 and ATTanz_1_1G42390 and ATTanz_1_1G59910 and ATTanz_1_1G70640 and ATTanz_1_2G14190 and ATTanz_1_2G29960 and ATTanz_1_3G30260 and ATTanz_1_3G46540 and ATTanz_1_4G28350 and AtCg00070 and AtCg00080 and AtCg00220 and AtCg00270 and AtCg00300 and AtCg00550 and AtCg00560 and AtCg00570 and AtCg00580 and AtCg00690 and AtCg00700) or (ATTanz_1_CG10110 and ATTanz_1_CG10500 and ATTanz_1_CG11040 and ATTanz_1_CG11350 and ATTanz_1_1G15490 and ATTanz_1_1G42390 and ATTanz_1_1G59910 and ATTanz_1_1G70640 and ATTanz_1_2G14190 and ATTanz_1_2G29960 and ATTanz_1_3G30260 and ATTanz_1_3G46540 and ATTanz_1_4G28350 and AtCg00070 and AtCg00080 and AtCg00220 and AtCg00270 and AtCg00300 and AtCg00550 and AtCg00560 and AtCg00570 and AtCg00580 and AtCg00690 and AtCg00700) or (ATTanz_1_CG10110 and ATTanz_1_CG10500 and ATTanz_1_CG11030 and ATTanz_1_CG11360 and ATTanz_1_1G15490 and ATTanz_1_1G42390 and ATTanz_1_1G59910 and ATTanz_1_1G70640 and ATTanz_1_2G14190 and ATTanz_1_2G29960 and ATTanz_1_3G30260 and ATTanz_1_3G46540 and ATTanz_1_4G28350 and AtCg00070 and AtCg00080 and AtCg00220 and AtCg00270 and AtCg00300 and AtCg00550 and AtCg00560 and AtCg00570 and AtCg00580 and AtCg00690 and AtCg00700) or (ATTanz_1_CG10110 and ATTanz_1_CG10500 and ATTanz_1_CG10940 and ATTanz_1_CG11450 and ATTanz_1_1G15490 and ATTanz_1_1G42390 and ATTanz_1_1G59910 and ATTanz_1_1G70640 and ATTanz_1_2G14190 and ATTanz_1_2G29960 and ATTanz_1_3G30260 and ATTanz_1_3G46540 and ATTanz_1_4G28350 and AtCg00070 and AtCg00080 and AtCg00220 and AtCg00270 and AtCg00300 and AtCg00550 and AtCg00560 and AtCg00570 and AtCg00580 and AtCg00690 and AtCg00700) or (ATTanz_1_CG10110 and ATTanz_1_CG10500 and ATTanz_1_CG10930 and ATTanz_1_CG11460 and ATTanz_1_1G15490 and ATTanz_1_1G42390 and ATTanz_1_1G59910 and ATTanz_1_1G70640 and ATTanz_1_2G14190 and ATTanz_1_2G29960 and ATTanz_1_3G30260 and ATTanz_1_3G46540 and ATTanz_1_4G28350 and AtCg00070 and AtCg00080 and AtCg00220 and AtCg00270 and AtCg00300 and AtCg00550 and AtCg00560 and AtCg00570 and AtCg00580 and AtCg00690 and AtCg00700) or (ATTanz_1_CG10360 and ATTanz_1_CG10540 and ATTanz_1_CG10940 and ATTanz_1_CG11150 and ATTanz_1_1G15490 and ATTanz_1_1G42390 and ATTanz_1_1G59910 and ATTanz_1_1G70640 and ATTanz_1_2G14190 and ATTanz_1_2G29960 and ATTanz_1_3G30260 and ATTanz_1_3G46540 and ATTanz_1_4G28350 and AtCg00070 and AtCg00080 and AtCg00220 and AtCg00270 and AtCg00300 and AtCg00550 and AtCg00560 and AtCg00570 and AtCg00580 and AtCg00690 and AtCg00700) or (ATTanz_1_CG10360 and ATTanz_1_CG10540 and ATTanz_1_CG10930 and ATTanz_1_CG11160 and ATTanz_1_1G15490 and ATTanz_1_1G42390 and ATTanz_1_1G59910 and ATTanz_1_1G70640 and ATTanz_1_2G14190 and ATTanz_1_2G29960 and ATTanz_1_3G30260 and ATTanz_1_3G46540 and ATTanz_1_4G28350 and AtCg00070 and AtCg00080 and AtCg00220 and AtCg00270 and AtCg00300 and AtCg00550 and AtCg00560 and AtCg00570 and AtCg00580 and AtCg00690 and AtCg00700) or (ATTanz_1_CG10360 and ATTanz_1_CG10540 and ATTanz_1_CG10730 and ATTanz_1_CG11360 and ATTanz_1_1G15490 and ATTanz_1_1G42390 and ATTanz_1_1G59910 and ATTanz_1_1G70640 and ATTanz_1_2G14190 and ATTanz_1_2G29960 and ATTanz_1_3G30260 and ATTanz_1_3G46540 and ATTanz_1_4G28350 and AtCg00070 and AtCg00080 and AtCg00220 and AtCg00270 and AtCg00300 and AtCg00550 and

Subsystem: Water-water cycle